A KEGG organism pathway
Organism: Clavibacter michiganensis subsp. insidiosus (Prokaryotes > Bacteria > Actinomycetota > Clavibacter)
Derived from the reference map by orthology, which does not show that the pathway is active here.

[Reactions]
  OPC8-CoA => trans-2-Enoyl-OPC8-CoA. OPC8-CoA + FAD <=> trans-2-Enoyl-OPC8-CoA + FADH2 (R07888, EC 1.3.3.6). Catalysed by acyl-CoA oxidase: VO01_12310.
  3-Oxo-OPC8-CoA => OPC6-CoA. OPC6-CoA + Acetyl-CoA <=> CoA + 3-Oxo-OPC8-CoA (R07891, EC 2.3.1.16). Catalysed by acetyl-CoA acyltransferase: VO01_07455.
  OPC6-CoA => trans-2-Enoyl-OPC6-CoA. OPC6-CoA + FAD <=> trans-2-Enoyl-OPC6-CoA + FADH2 (R07892, EC 1.3.3.6). Catalysed by acyl-CoA oxidase: VO01_12310.
  3-Oxo-OPC6-CoA => OPC4-CoA. OPC4-CoA + Acetyl-CoA <=> CoA + 3-Oxo-OPC6-CoA (R07895, EC 2.3.1.16). Catalysed by acetyl-CoA acyltransferase: VO01_07455.
  OPC4-CoA => trans-2-Enoyl-OPC4-CoA. OPC4-CoA + FAD <=> trans-2-Enoyl-OPC4-CoA + FADH2 (R07896, EC 1.3.3.6). Catalysed by acyl-CoA oxidase: VO01_12310.
  3-Oxo-OPC4-CoA => (+)-7-Isojasmonic acid CoA. (+)-7-Isojasmonic acid CoA + Acetyl-CoA <=> CoA + 3-Oxo-OPC4-CoA (R07899, EC 2.3.1.16). Catalysed by acetyl-CoA acyltransferase: VO01_07455.

The pathway described above: alpha-Linolenic acid metabolism - Clavibacter michiganensis subsp. insidiosus
KEGG pathway cmh00592
Class: Metabolism > Lipid metabolism
